NAD de novo biosynthesis I (from aspartate) in an organism or community that the file does not name
Subsystem of akk_GCF_018847015.1 (Zhangjyfree/fast-mic-manuscript), a genome-scale metabolic model of an organism or community that the file does not name. It holds 5 reactions and 3 genes.

1. L-Aspartic acid:oxygen oxidoreductase (deaminating), EC 1.4.3.16
   H2O + O2 + L-Aspartate → H2O2 + NH3 + Oxaloacetate  (cytosol)
   Genes: NZ_CP072018_1_1247

2. L-aspartate:oxygen oxidoreductase, EC 1.4.3.16
   O2 + L-Aspartate → H+ + H2O2 + Iminoaspartate  (cytosol)
   Genes: NZ_CP072018_1_1247

3. glycerone phosphate:iminosuccinate alkyltransferase (cyclizing), EC 2.5.1.72
   Iminoaspartate + Glycerone-phosphate → 2 H2O + Phosphate + Quinolinate  (cytosol)
   Genes: NZ_CP072018_1_2551

4. Nicotinate-nucleotide:pyrophosphate phosphoribosyltransferase (carboxylating), EC 2.4.2.19
   H+ + PRPP + Quinolinate → PPi + CO2 + Nicotinate ribonucleotide  (cytosol)
   Genes: NZ_CP072018_1_490

5. L-aspartate : fumarate oxidoreductase (deaminating), EC 1.4.3.16
   L-Aspartate + Fumarate → H+ + Succinate + Iminoaspartate  (cytosol)
   Genes: NZ_CP072018_1_1247